Two-component system - Haemophilus influenzae R2866 (nontypeable)
KEGG pathway hiz02020
Organism: Haemophilus influenzae R2866 (nontypeable) (Prokaryotes > Bacteria > other Gammaproteobacteria > Haemophilus)
Projected from a reference pathway through KEGG orthologs, so not all of it need apply to this organism.
Class: Environmental Information Processing > Signal transduction

Two-component signal transduction systems enable bacteria to sense, respond, and adapt to changes in their environment or in their intracellular state. Each two-component system consists of a sensor protein-histidine kinase (HK) and a response regulator (RR). In the prototypical two-component pathway, the sensor HK phosphorylates its own conserved His residue in response to a signal(s) in the environment. Subsequently, the phosphoryl group of HK is transferred onto a specific Asp residue on the RR. The activated RR can then effect changes in cellular physiology, often by regulating gene expression. Two-component pathways thus often enable cells to sense and respond to stimuli by inducing changes in transcription.

## Interactions and regulation (reference wiring, genes placed by orthology)
  Key: -> activation, -| inhibition, => induced expression, =| repressed expression, --- binding, -+- dissociation, ..> indirect effect, -/- lost interaction, ... state change.
  Orthophosphate is linked to phoR (relation type not given)
  phoR -> phoB (phosphorylation)
  Nitrate/Nitrite is linked to narQ (relation type not given)
  narQ -> narP (phosphorylation)
  L-Noradrenaline/L-Adrenaline -> qseC
  qseC -> qseB (phosphorylation)
  Ubiquinone/Menaquinone/2-Demethylmenaquinone -| arcB
  arcB -> arcA (phosphorylation)
  glnD -> glnB
  L-Noradrenaline/L-Adrenaline is linked to qseC (relation type not given)

## Genes
  phoR (R2866_1023): Phosphate regulon sensor protein [K07636; EC 2.7.13.3]
  phoB (R2866_1022): Phosphate regulon transcriptional regulatory protein [K07657]
  pstS (R2866_1018): Phosphate ABC transport system, periplasmic binding protein [K02040]
  cpxR (R2866_1556): Response regulator CpxR [K07662]
  qseC (R2866_0748): Probable two-component regulator, sensory histidine kinase component QseC [K07645; EC 2.7.13.3]
  qseB (R2866_0747): Probable two-component regulator,transcriptional regulatory component QseB [K07666]
  arcB (R2866_0368): Aerobic respiration sensor-response protein ArcB [K07648; EC 2.7.13.3]
  arcA (R2866_1498): Aerobic respiration control protein ArcA [K07773]
  dnaA (R2866_1390): Chromosomal replication initiator protein [K02313]
  citC (R2866_0680): Citrate lyase synthetase (citrate (pro-3S)-lyase ligase) [K01910; EC 6.2.1.22]
  citD (R2866_0681): Citrate lyase gamma chain, acyl carrier protein [K01646]
  citE (R2866_0682): Citrate lyase beta chain, citryl-ACP lyase [K01644; EC 4.1.3.34]
  citF (R2866_0683): Citrate lyase alpha chain, citrate-ACP transferase [K01643; EC 2.8.3.10]
  citXG (R2866_0684): CitXG bifunctional protein [K13927; EC 2.7.7.61, 2.4.2.52]
  dcuB2 (R2866_0434): Putative anaerobic C4-dicarboxylate transporter [K07792]
  dcuB (R2866_1650): Probable anaerobic C4-dicarboxylate membrane transporter protein DcuB [K07792]
  narQ (R2866_0317): Sensory histidine kinase NarQ [K07674; EC 2.7.13.3]
  narP (R2866_1667): nitrate/nitrite response regulator protein [K07685]
  frdA (R2866_1558): Fumarate reductase, subunit A [K00244; EC 1.3.5.1]
  frdB (R2866_1559): Fumarate reductase, subunit B [K00245; EC 1.3.5.1]
  frdC (R2866_1560): Fumarate reductase, subunit C [K00246]
  frdD (R2866_1561): Fumarate reductase, subunit D [K00247]
  csrA (R2866_1580): Carbon storage regulator [K03563]
  hifC (R2866_1147): Pilus usher porin HifC [K07347]
  glnD (R2866_0736): PII uridylyl-transferase [K00990; EC 2.7.7.59]
  glnB (R2866_0236): Glutamine synthetase regulatory protein P-II [K04751]
  glnA (R2866_1517): Glutamine synthetase [K01915; EC 6.3.1.2]
  atoD (R2866_1620): acetyl-CoA:acetoacetyl-CoA transferase, alpha subunit [K01034; EC 2.8.3.8, 2.8.3.9]
  atoA (R2866_1621): acetyl-CoA:acetoacetyl-CoA transferase, beta subunit [K01035; EC 2.8.3.8, 2.8.3.9]
  atoE (R2866_1622): Short chain fatty acids transporter [K02106]
  atoB (R2866_1623): Acetyl-CoA acetyltransferase [K00626; EC 2.3.1.9]
  siaP (R2866_0441): Sialic acid TRAP transporter, periplasmic-binding protein SiaP [K11688]
  R2866_0652: Probable TRAP-type transport system, periplasmic component [K11688]
  R2866_0653: Probable TRAP-type transport system, small permease component [K11689]
  R2866_0654: Probable TRAP-type transport system, large permease component [K11690]
  siaT (R2866_0440): Sialic acid TRAP transporter, fused permease protein SiaT [K21393]
  crp (R2866_1424): Catabolite gene activator (Crp) [K10914]
  cydA (R2866_1325): Cytochrome D ubiquinol oxidase subunit I [K00425; EC 7.1.1.7]
  cydB (R2866_1326): Cytochrome d ubiquinol oxidase subunit II [K00426; EC 7.1.1.7]
  pilA (R2866_0280): Type II secretory pathway, major prepilin PilA [K02682]
